One subsystem of AGORA2 Streptococcus pneumoniae CDC0288 04, a genome-scale metabolic model of Streptococcus pneumoniae CDC0288 04, version 2.01: 3 reactions and 4 genes.

reaction | equation | compartment | EC | gene rule | PMID
2-Oxobutanoate formate lyase | 2-Oxobutanoate + CoA -> Formate + Propanoyl-CoA | cytosol | 2.3.1.54 | SP28804_RS04625 or SP28804_RS11775 | -
Phosphate acetyltransferase | phosphate + Propanoyl-CoA -> CoA + Propanoyl phosphate | cytosol | 2.3.1.8 | SP28804_RS10795 | -
Propionate kinase | ADP + Propanoyl phosphate <-> ATP + Propionate | cytosol | 2.7.2.1 | SP28804_RS12845 | -

Genes: SP28804_RS04625, SP28804_RS11775, SP28804_RS12845, SP28804_RS10795

Subsystem: Propanoate metabolism